# Bacterial chemotaxis - Salmonella enterica subsp. enterica serovar Typhimurium UK-1
KEGG pathway sej02030
Organism: Salmonella enterica subsp. enterica serovar Typhimurium UK-1 (Prokaryotes > Bacteria > Enterobacteria > Salmonella)
The steps and any description are KEGG's general ones. This genome's genes are matched to them by orthology.
Class: Cellular Processes > Cell motility

Chemotaxis is the process by which cells sense chemical gradients in their environment and then move towards more favorable conditions. In chemotaxis, events at the receptors control autophosphorylation of the CheA histidine kinase, and the phosphohistidine is the substrate for the response regulator CheY, which catalyzes the transfer of the phosphoryl group to a conserved aspartate. The resulting CheY-P can interact with the switch mechanism in the motor. This interaction causes a change in behavior, such as in direction or speed of rotation of flagella.

Interactions and regulation (reference wiring, genes placed by orthology):
- Key: -> activation, -| inhibition, => induced expression, =| repressed expression, --- binding, -+- dissociation, ..> indirect effect, -/- lost interaction, ... state change.
- cheA -> cheY; cheB; STMUK_2344 [cheV] (phosphorylation)
- cheB -> tcp group (tcp, tsr, cheM, trg, STMUK_3140 [mcp], STMUK_3205 [tar]); aer (demethylation, inhibition)
- aer -> the complex of cheW + cheA
- tcp group -> the complex of cheW + cheA
- cheY ..> the complex of fliN + fliM + fliG
- the complex of fliN + fliM + fliG ..> the complex of motA + motB
- cheR -> tcp group; aer (methylation, inhibition)
- cheZ -| cheY (dephosphorylation)
- fliN -| cheY (dephosphorylation)
- Maltose -> malE
- malE -> cheM/STMUK_3205 [tar]
- cheM/STMUK_3205 [tar] -> the complex of cheW + cheA
- D-Ribose -> rbsB
- rbsB -> trg
- trg -> the complex of cheW + cheA
- D-Galactose -> mglB
- mglB -> trg
- Dipeptide -> dppA
- Serine -> tsr
- tsr -> the complex of cheW + cheA
- L-Aspartate -> cheM/STMUK_3205 [tar]

Genes:
- STMUK_3140: putative methyl-accepting chemotaxis protein [K03406]
- tcp (STMUK_3562): methyl-accepting transmembrane citrate/phenol chemoreceptor [K03406]
- tsr (STMUK_4520): methyl-accepting chemotaxis protein I [K05874]
- cheM (STMUK_1899): methyl accepting chemotaxis protein II [K05875]
- STMUK_3205: putative methyl-accepting chemotaxis protein [K05875]
- trg (STMUK_1595): methyl-accepting chemotaxis protein III [K05876]
- aer (STMUK_3206): aerotaxis sensor receptor [K03776]
- malE (STMUK_4214): maltose ABC transporter periplasmic protein [K10108]
- rbsB (STMUK_3873): D-ribose transporter subunit RbsB [K10439]
- mglB (STMUK_2220): galactose transport protein [K10540]
- dppA (STMUK_3617): dipeptide transport protein [K12368]
- cheA (STMUK_1901): chemotaxis protein CheA [K03407; EC 2.7.13.3]
- cheW (STMUK_1900): purine-binding chemotaxis protein [K03408]
- cheY (STMUK_1896): chemotaxis regulatory protein CheY [K03413]
- cheZ (STMUK_1895): chemotaxis regulator CheZ [K03414]
- cheB (STMUK_1897): chemotaxis-specific methylesterase [K03412; EC 3.1.1.61, 3.5.1.44]
- STMUK_2344: putative chemotaxis signal transduction protein [K03415]
- cheR (STMUK_1898): chemotaxis methyltransferase CheR [K00575; EC 2.1.1.80]
- fliG (STMUK_1949): flagellar motor switch protein G [K02410]
- fliM (STMUK_1955): flagellar motor switch protein FliM [K02416]
- fliN (STMUK_1956): flagellar motor switch protein FliN [K02417]
- motA (STMUK_1903): flagellar motor protein MotA [K02556]
- motB (STMUK_1902): flagellar motor protein MotB [K02557]
